One subsystem of AGORA2 Enterococcus faecium E1071, a genome-scale metabolic model of Enterococcus faecium E1071, version 2.01: 4 reactions and 3 genes.

- 2 Acetyl-CoA <-> Acetoacetyl-CoA + CoA in the cytosol. Acetyl Coenzyme A C-Acetyltransferase (EC 2.3.1.9), no gene assigned.
- 5-(beta-Formylethyl)-4,6-dihydroxypicolinate + H2O + NADP+ <-> 5-(beta-Carboxyethyl)-4,6-dihydroxypicolinate + 2 H+ + NADPH in the cytosol. 5-(2-Formylethyl)-4,6-dihydroxypicolinate: NADP+ Oxidoreductase, encoded by EFME1071_RS07260 or E6A31_RS02070.
- 5-(beta-Formylethyl)-4,6-dihydroxypicolinate + H2O + NAD+ <-> 5-(beta-Carboxyethyl)-4,6-dihydroxypicolinate + 2 H+ + NADH in the cytosol. 5-(2-Formylethyl)-4,6-dihydroxypicolinate: NAD+ Oxidoreductase, encoded by E6A31_RS02070 or EFME1071_RS07260.
- 2 3-hydroxyanthranilate + 4 O2 -> Cinnavalininate + 2 Hydrogen peroxide + 4 H+ + 2 superoxide in the cytosol. Catalase (EC 1.11.1.6), encoded by EFME1071_RS12035.

Genes: EFME1071_RS07260, E6A31_RS02070, EFME1071_RS12035

Subsystem: Tryptophan metabolism